Thiamine metabolism in Staphylococcus aureus
Subsystem of 72759.16 (emmamglass/PATHGENN), a genome-scale metabolic model of Staphylococcus aureus. It holds 9 reactions and 12 genes.
The model file names no subsystems; reactions are grouped by the subsystem or pathway that their identifiers have in BiGG, VMH, KEGG or MetaCyc, so a group may be only a fragment of its pathway.
The model names genes by KEGG entries, such as sau:SA1896. These are probably homologs, not this organism's own genes.

1. Hydroxymethylpyrimidine Kinase (Phosphorylating), EC 2.7.1.49
   Toxopyrimidine + ATP ⇌ ADP + H+ + 4-Amino-5-phosphomethyl-2-methylpyrimidine  (cytosol)
   Genes: sau:SA1896 or vhr:AL538_20305

2. Hydroxymethylpyrimidine Phosphokinase, EC 2.7.4.7
   4-Amino-5-phosphomethyl-2-methylpyrimidine + ATP ⇌ 4-Amino-2-methyl-5-diphosphomethylpyrimidine + ADP  (cytosol)
   Genes: sau:SA1896 or vhr:AL538_20305

3. Tmp-Ppase, EC 2.5.1.3
   4-Methyl-5--2-phosphoethyl-thiazole + H+ + 4-Amino-2-methyl-5-diphosphomethylpyrimidine ⇌ PPi + Thiamine phosphate  (cytosol)
   Genes: sau:SA1894

4. Rxnqt-4191.D, EC 3.1.3.-, 3.1.3.100, 3.1.3.2
   Thiamine phosphate + H2O → Thiamin + Phosphate + H+  (cytosol)
   Genes: mle:ML0791 or sau:SA2420 or llm:llmg_1854 or psuu:Psuf_007680 or sau:SA1064

5. Thiamine Pyrophosphokinase, EC 2.7.6.2
   ATP + Thiamin ⇌ AMP + TPP + H+  (cytosol)
   Genes: sau:SA1066

6. Thiamin Diphosphate Phosphohydrolase, EC 3.6.1.15
   H2O + TPP ⇌ Phosphate + H+ + Thiamine phosphate  (cytosol)
   Genes: mle:ML0791 or psuu:Psuf_007680 or sau:SA1064

7. ATP:thiamine phosphotransferase, EC 2.7.1.89
   ADP + Thiamine phosphate → ATP + Thiamin  (cytosol)
   Genes: ooi:A6A10_01560

8. Hydroxyethylthiazole Kinase, EC 2.7.1.50
   4-Methyl-5--2-hydroxyethyl-thiazole + ATP ⇌ ADP + H+ + 4-Methyl-5--2-phosphoethyl-thiazole  (cytosol)
   Genes: sau:SA1895

9. Thiamin Hydrolase, EC 3.5.99.2
   Toxopyrimidine + 4-Methyl-5--2-hydroxyethyl-thiazole → H2O + Thiamin  (cytosol)
   Genes: sau:SA1897